Generated by homology with MetaCyc database (JunGeng/Microbiota-D3): L-lysine biosynthesis II
Organism: Ruminococcus bromii
5 reactions and 5 genes.

- L-aspartate 4-semialdehyde + pyruvate => (2S,4S)-4-hydroxy-2,3,4,5-tetrahydrodipicolinate + H+ + H2O in the system. 4-hydroxy-tetrahydrodipicolinate synthase (EC 4.3.3.7), encoded by WP_092974504.1. PMID 20503968.
- (2S,4S)-4-hydroxy-2,3,4,5-tetrahydrodipicolinate + NADH-P-OR-NOP + H+ => (S)-2,3,4,5-tetrahydrodipicolinate + NAD(P)+ + H2O in the system. 4-hydroxy-tetrahydrodipicolinate reductase (EC 1.17.1.8), encoded by WP_092974501.1. PMID 4378965.
- meso-diaminopimelate + H+ => CO2 + L-lysine in the system. diaminopimelate decarboxylase (EC 4.1.1.20), encoded by WP_092974549.1.
- ATP + L-aspartate => ADP + L-aspartyl-4-phosphate in the system. aspartate kinase;aspartokinase (EC 2.7.2.4), encoded by WP_092976903.1.
- L-aspartate 4-semialdehyde + NADP+ + phosphate <=> L-aspartyl-4-phosphate + NADPH + H+ in the system. aspartate semialdehyde dehydrogenase;aspartate-beta-semialdehyde dehydrogenase;aspartate-semialdehyde dehydrogenase (EC 1.2.1.11), encoded by WP_092974507.1.